AGORA2 Salmonella enterica subsp enterica serovar Typhimurium str UK 1: Plant polysaccharide degradation
Organism: Salmonella enterica subsp enterica serovar Typhimurium str UK 1
6 reactions and 4 genes.

- Apigenin 7-O-beta-D-glucoside + UDP-apiose ⇌ Apigenin 7-O-[beta-D-apiosyl-(1->2)-beta-D-glucoside] + H+ + UDP in the cytosol. UDP-apiose:apigenin 7-O-beta-D-glucoside 2-O-beta-D-apiofuranosyltransferase, encoded by STMUK_RS02075.
- Arabinotriose + 2 H2O → 3 L-arabinose in the periplasm. arabinotriose arabinosidase, periplasmatic, no gene assigned.
- L-arabinose + ATP ⇌ ADP + beta-L-Arabinose 1-phosphate in the cytosol. ATP:L-arabinose 1-phosphotransferase, encoded by STMUK_RS20395 or WP_000143970.1.
- H2O + Melibiose → D-Galactose + D-glucose in the cytosol. a-galactosidase (melibiose) (EC 3.2.1.22), encoded by STMUK_RS21665.
- H2O + Stachyose ⇌ D-Galactose + Raffinose in the cytosol. a-galactosidase (stachyose) (EC 3.2.1.22), encoded by STMUK_RS21665.
- H2O + Raffinose → D-Galactose + Sucrose in the cytosol. Raffinose galactohydrolase (EC 3.2.1.22), encoded by STMUK_RS21665.

Genes: STMUK_RS02075, STMUK_RS20395, WP_000143970.1, STMUK_RS21665